AGORA2 Staphylococcus aureus VH221: Glyoxylate and dicarboxylate metabolism
Organism: Staphylococcus aureus VH221
7 reactions and 9 genes.

reaction | equation | compartment | EC | gene rule | PMID
Formate Dehydrogenase | Formate + Nicotinamide adenine dinucleotide → Carbon dioxide + Nicotinamide adenine dinucleotide - reduced | cytosol | 1.2.1.2 | G351_RS0101955 or G351_RS0103900 or G351_RS0102110 | -
Glycoaldehyde:CO2 ligase | Carbon dioxide + glycolaldehyde → proton + 3-hydroxypyruvate | cytosol | 4.1.1.40 | - | -
glu-L[c]:ferredoxin oxidoreductase (transaminating) | Oxidized ferredoxin + 2 L-glutamate ⇌ 2-Oxoglutarate + Reduced ferredoxin + L-glutamine | cytosol | 1.4.7.1 | 1278074.4.1397_5.peg | -
Glyoxylate Oxidase | glyoxylate + Water + Nicotinamide adenine dinucleotide → 2 proton + Nicotinamide adenine dinucleotide - reduced + oxalate(2-) | cytosol | - | G351_RS0107030 or G351_RS0109505 | -
Glycolate dehydrogenase (NAD) | glyoxylate + proton + Nicotinamide adenine dinucleotide - reduced → glycolate + Nicotinamide adenine dinucleotide | cytosol | 1.1.1.26 | (G351_RS0101980 or G351_RS0101350) and (G351_RS0101350 or G351_RS0101980) | -
Glycolate Dehydrogenase (NADP) | glyoxylate + proton + Nicotinamide adenine dinucleotide phosphate - reduced → glycolate + Nicotinamide adenine dinucleotide phosphate | cytosol | 1.1.1.79 | (G351_RS0101350 or G351_RS0101980) and (G351_RS0101350 or G351_RS0101980) | -
Phosphoglycolate Phosphatase | 2-phosphonatoglycolate(3-) + Water → glycolate + hydrogenphosphate | cytosol | 3.1.3.18 | G351_RS0113050 | -

Genes: G351_RS0101955, G351_RS0103900, G351_RS0102110, 1278074.4.1397_5.peg, G351_RS0107030, G351_RS0109505, G351_RS0101980, G351_RS0101350, G351_RS0113050